One subsystem of bin_38 (hariszaf/microbetag), a genome-scale metabolic model of an organism or community that the file does not name: 10 reactions and 2 genes.
The model file names no subsystems; reactions are grouped by the subsystem or pathway that their identifiers have in BiGG, VMH, KEGG or MetaCyc, so a group may be only a fragment of its pathway.

reaction | equation | compartment | EC | gene rule | PMID
Gamma glutamyl delta amino valeric acid hydrolase | Gamma glutamyl gamma delta Aminovalerate acid + H2O -> 5-Aminopentanoate + L-Glutamate | cytosol | - | - | -
Gamma glutamyl cadaverine synthase | 1,5-Diaminopentane + ATP + L-Glutamate -> ADP + Gamma glutamyl cadaverine synthase + H+ + Phosphate | cytosol | - | bin_38_peg_283 | -
Gamma glutamyl cadaverine oxidase | Gamma glutamyl cadaverine synthase + H2O + O2 -> Gamma glutamyl delta Aminopentanal + Hydrogen peroxide + Ammonium | cytosol | - | bin_38_peg_284 | -
Gamma glutamyl delta aminovalerate dehydrogenase | Gamma glutamyl delta Aminopentanal + H2O + NAD+ <-> Gamma glutamyl gamma delta Aminovalerate acid + 2 H+ + NADH | cytosol | - | - | -
Gamma glutamyl diaminopropane synthase | 1 3 Diaminopropane + ATP + L-Glutamate -> ADP + Gamma glutamyl diaminopropane + H+ + Phosphate | cytosol | - | bin_38_peg_283 | -
Gamma glutamyl diaminopropane oxidase | Gamma glutamyl diaminopropane + H2O + O2 -> Gamma glutamyl beta Aminopropion aldehyde + Hydrogen peroxide + Ammonium | cytosol | - | - | -
Gamma glutamyl beta aminopropionate dehydrogenase | Gamma glutamyl beta Aminopropion aldehyde + H2O + NAD+ <-> Gamma glutamyl gamma beta Aminopropionate + 2 H+ + NADH | cytosol | - | - | -
Gamma glutamyl beta aminopropionic acid hydrolase | Gamma glutamyl gamma beta Aminopropionate + H2O -> Beta-Alanine + L-Glutamate | cytosol | - | - | -
Gamma glutamyl spermidine synthase | ATP + L-Glutamate + Spermidine -> ADP + Gamma glutamyl spermidine + H+ + Phosphate | cytosol | - | bin_38_peg_283 | -
Gamma glutamyl spermidine oxidase | Gamma glutamyl spermidine + H2O + O2 -> 1 3 Diaminopropane + Gamma-glutamyl-gamma-butyraldehyde + Hydrogen peroxide | cytosol | - | bin_38_peg_284 | -

Subsystem: Alternate Carbon and Nitrogen source, Amines and Polyamines Metabolism